Organism: Saccharomyces cerevisiae
Category: Metabolite Pathway / Metabolic

## Summary
The biosynthesis of cardiolipin (CL) begins in the endoplasmic reticulum. Glycerone phosphate interacts with an NADPH resulting in the release of NADP and glycerol 3-phosphate. Glycerol 3-phosphate reacts with glycerol-3-phosphate O-acyltransferase resulting in the release of 1-acyl-sn-glycerol 3-phosphate (lysophosphatidic acid or LysoPA). The resulting compound reacts with an acyl-CoA via lysophosphatidate acyltransferase, resulting in the release of a phosphatidic acid (PA or 1,2-diacyl-sn-glycerol 3-phosphate). Phosphatidic acid is transported to the mitochondrial outer membrane. Once in, it gets transported into the mitochondrial inner membrane. The phosphatidic acid reacts with cytidine triphosphate through a phosphatidate cytidyltransferase resulting in the release of a CDP-diacylglycerol (CDP-DG). The resulting compound reacts with a glycerol 3-phosphate through a CDP-diacylglycerol-glycerol-3-phosphate 3-phosphatidyltransferase resulting in the release of cytidine monophosphate and phosphatidylglycerophosphate (PGP). PGP reacts with phosphatidylglycerophosphatase GEP4 resulting in the release of phosphatidylglycerol (PG). PG reacts with a CDP-DG through a cardiolipin synthase resulting in the release of CL and cytidine monophosphate. Cardiolipin remodelling begins with the removal of an acyl chain to form 1-monolysocardiolipin (1-MLCL) via the lipase Cld1p. This is followed by the enzyme Taz1p transferring an acyl chain from a phospholipid (e.g. phosphatidylcholine) to reform cardiolipin.

## Steps
1. Hydrogen Ion + Glycerone phosphate + NADPH => NADP + Glycerol 3-phosphate
2. (2E)-Hexadecenoyl-CoA + Glycerol 3-phosphate => Coenzyme A + 1-palmitoylglycerol 3-phosphate; catalyst: Glycerol-3-phosphate O-acyltransferase (GPT2, SCT1)
3. Palmityl-CoA + 1-palmitoylglycerol 3-phosphate => Coenzyme A + PA(12:0/15:1(9Z)); catalyst: oleoyl-CoA: lysophosphatidate acyltransferase (LOA1, ALE1, TGL4, SLC1, TGL5)
4. Transport: PA(12:0/15:1(9Z)) [Mitochondrial Outer Membrane] => PA(12:0/15:1(9Z)) [Inner Membrane]; transporter: Ups1/Mdm35p heterodimer (UPS1, MDM35)
5. Transport: PA(12:0/15:1(9Z)) [Endoplasmic Reticulum] => PA(12:0/15:1(9Z)) [Mitochondrial Outer Membrane]; transporter: ERMES COMPLEX (MMM1, MDM12, MDM10, MDM34)
6. Cytidine triphosphate + Hydrogen Ion + PA(12:0/15:1(9Z)) => CDP-DG(12:0/15:1(9Z)) + Pyrophosphate; catalyst: Phosphatidate cytidylyltransferase (CDS1, TAM41); EC 2.7.7.41
7. CDP-DG(12:0/15:1(9Z)) + Glycerol 3-phosphate => Cytidine monophosphate + PGP(16:0/16:0) + Hydrogen Ion; catalyst: CDP-diacylglycerol--glycerol-3-phosphate 3-phosphatidyltransferase (PGS1); EC 2.7.8.5
8. Water + PGP(16:0/16:0) => PG(16:0/16:0) + Phosphate; catalyst: Phosphatidylglycerophosphatase GEP4, mitochondrial (GEP4); EC 3.1.3.27
9. PG(16:0/16:0) + CDP-DG(15:1(11Z)/28:1(11Z)) => Cytidine monophosphate + Hydrogen Ion + CL(12:0/15:1(9Z)/15:1(11Z)/28:1(11Z)); catalyst: Cardiolipin synthase (CMP-forming) (CRD1); EC 2.7.8.41
10. CL(12:0/15:1(9Z)/15:1(11Z)/28:1(11Z)) => CL(12:0/15:1(9Z)/15:1(11Z)/28:1(11Z)) (the change is not specified)
11. CL(12:0/15:1(9Z)/15:1(11Z)/28:1(11Z)) => 1-MLCL(0:0/16:0/16:0/16:0); catalyst: lipase Cldp1 (CENPK1137D_3078)
12. 1-MLCL(0:0/16:0/16:0/16:0) => 2-MLCL(16:0/16:0/16:0/0:0)
13. 2-MLCL(16:0/16:0/16:0/0:0) => 2-MLCL(16:0/16:0/16:0/0:0) (the change is not specified)
14. 2-MLCL(16:0/16:0/16:0/0:0) => CL(12:0/15:1(9Z)/15:1(11Z)/28:1(11Z)); catalyst: transacylase Taz1p (CENPK1137D_1833)

## Proteins
Glycerol-3-phosphate O-acyltransferase 2 (GPT2, P36148); Glycerol-3-phosphate O-acyltransferase 1 (SCT1, P32784); acyl-CoA:lyso-phospholipid acyltransferase (ALE1, Q08548); Probable 1-acyl-sn-glycerol-3-phosphate acyltransferase (SLC1, P33333); Lipase 4 (TGL4, P36165); Lysophosphatidic acid:oleoyl-CoA acyltransferase 1 (LOA1, Q06508); Lipase 5 (TGL5, Q12043); CDP-diacylglycerol--glycerol-3-phosphate 3-phosphatidyltransferase (PGS1, P25578); Phosphatidate cytidylyltransferase, mitochondrial (TAM41, P53230); Phosphatidylglycerophosphatase GEP4, mitochondrial (GEP4, P38812); Protein UPS1, mitochondrial (UPS1, Q05776); Mitochondrial distribution and morphology protein 34 (MDM34, P53083); Phosphatidate cytidylyltransferase (CDS1, P38221); Mitochondrial distribution and morphology protein 35 (MDM35, O60200); Maintenance of mitochondrial morphology protein 1 (MMM1, P41800); Mitochondrial distribution and morphology protein 10 (MDM10, P18409); Mitochondrial distribution and morphology protein 12 (MDM12, Q92328); Cardiolipin synthase (CMP-forming) (CRD1, Q07560); lipase Cldp1 (CENPK1137D_3078, N1P9W4); transacylase Taz1p (CENPK1137D_1833, N1NWI7)

## Metabolites
(2E)-Hexadecenoyl-CoA; 1-MLCL(0:0/16:0/16:0/16:0); 1-palmitoylglycerol 3-phosphate; 2-MLCL(16:0/16:0/16:0/0:0); CDP-DG(12:0/15:1(9Z)); CDP-DG(15:1(11Z)/28:1(11Z)); CL(12:0/15:1(9Z)/15:1(11Z)/28:1(11Z)); Coenzyme A; Cytidine monophosphate; Cytidine triphosphate; Glycerol 3-phosphate; Glycerone phosphate; Hydrogen Ion; NADP; NADPH; PA(12:0/15:1(9Z)); PG(16:0/16:0); PGP(16:0/16:0); Palmityl-CoA; Phosphate; Pyrophosphate; Water

## References
PMID 8196651, PMID 7961476, PMID 15210723, PMID 7476212, PMID 8789261, PMID 9169874, PMID 11544256, PMID 8196765, PMID 24374639, PMID 7608137, PMID 1332308, PMID 8972579, PMID 8203164

Pathway: Cardiolipin Biosynthesis CL(12:0/15:1(9Z)/15:1(11Z)/28:1(11Z)) (SMP0006260, PW007058)